glutathione-peroxide redox reactions in an organism or community that the file does not name
Subsystem of bin_018 (David-Lee86/min-com-choc), a genome-scale metabolic model of an organism or community that the file does not name. It holds 3 reactions and 3 genes.

1. PHGPX (1.11.1.12-RXN)
   2 glutathione + a hydroperoxy-fatty-acyl-[lipid] → glutathione disulfide + a hydroxy-fatty-acyl-[lipid] + H2O  (cytosol)

2. glutathione:NADP+ oxidoreductase (GLUTATHIONE-REDUCT-NADPH-RXN)
   glutathione disulfide + NADPH + H+ → 2 glutathione + NADP+  (cytosol)
   Genes: (bin_018_contig169_33_731_-) or (bin_018_contig169_870_1280_-)

3. Glutathione:hydrogen-peroxide oxidoreductase (GLUTATHIONE-PEROXIDASE-RXN)
   2 glutathione + hydrogen peroxide → glutathione disulfide + 2 H2O  (cytosol)
   Genes: bin_018_contig166_4753_5148_-

Genes: bin_018_contig169_33_731_-, bin_018_contig169_870_1280_-, bin_018_contig166_4753_5148_-